Cardiolipin Biosynthesis CL(i-12:0/i-20:0/i-24:0/a-21:0) (SMP0053957, PW054865)

Organism: Homo sapiens
Category: Disease

Summary
Cardiolipin (CL) is an important component of the inner mitochondrial membrane where it constitutes about 20% of the total lipid composition. It is essential for the optimal function of numerous enzymes that are involved in mitochondrial energy metabolism. (Wikipedia) Cardiolipin biosynthesis occurs mainly in the mitochondria, but there also exists an alternative synthesis route for CDP-diacylglycerol that takes place in the endoplasmic reticulum. This second route may supplement this pathway. All membrane-localized enzymes are coloured dark green in the image. First, dihydroxyacetone phosphate (or glycerone phosphate) from glycolysis is used by the cytosolic enzyme glycerol-3-phosphate dehydrogenase [NAD(+)] to synthesize sn-glycerol 3-phosphate. Second, the mitochondrial outer membrane enzyme glycerol-3-phosphate acyltransferase esterifies an acyl-group to the sn-1 position of sn-glycerol 3-phosphate to form 1-acyl-sn-glycerol 3-phosphate (lysophosphatidic acid or LPA). Third, the enzyme 1-acyl-sn-glycerol-3-phosphate acyltransferase converts LPA into phosphatidic acid (PA or 1,2-diacyl-sn-glycerol 3-phosphate) by esterifying an acyl-group to the sn-2 position of the glycerol backbone. PA is then transferred to the inner mitochondrial membrane to continue cardiolipin synthesis. Fourth, magnesium-dependent phosphatidate cytidylyltransferase catalyzes the conversion of PA into CDP-diacylglycerol. Fifth, CDP-diacylglycerol--glycerol-3-phosphate 3-phosphatidyltransferase synthesizes phosphatidylglycerophosphate (PGP). Sixth, phosphatidylglycerophosphatase and protein-tyrosine phosphatase dephosphorylates PGP to form phosphatidylglycerol (PG). Last, cardiolipin synthase catalyzes the synthesis of cardiolipin by transferring a phosphatidyl group from a second CDP-diacylglycerol to PG. It requires a divalent metal cation cofactor. Newly synthesized cardiolipins undergo remodeling, a process carried out by the enzyme tafazzin. A mutated tafazzin gene disrupts this post-synthetic remodeling and causes Barth syndrome (BTHS), an X-linked human disease (PMID: 16973164). BTHS patients seem to lack acyl specificity and consequently, many potential cardiolipin species can exist (PMID: 16226238).

Reactions and transport
1. NADH + Dihydroxyacetone phosphate + Hydrogen Ion => NAD + Glycerol 3-phosphate; catalysed by Glycerol-3-phosphate dehydrogenase [NAD(+)], cytoplasmic (GPD1)
2. Isododecanoyl-CoA + Glycerol 3-phosphate => Coenzyme A + LPA(i-12:0/0:0); catalysed by Glycerol-3-phosphate acyltransferase 1, mitochondrial (GPAM)
3. LPA(i-12:0/0:0) + Isoeicosanoyl-CoA => Coenzyme A + PA(i-12:0/i-20:0); catalysed by 1-acyl-sn-glycerol-3-phosphate acyltransferase epsilon (AGPAT5)
4. Cytidine triphosphate + PA(i-12:0/i-20:0) => CDP-DG(i-12:0/i-20:0) + Pyrophosphate; catalysed by Phosphatidate cytidylyltransferase 2 (CDS2); EC 2.7.7.41
5. CDP-DG(i-12:0/i-20:0) + Glycerol 3-phosphate => Cytidine monophosphate + PGP(i-12:0/i-20:0); catalysed by CDP-diacylglycerol--glycerol-3-phosphate 3-phosphatidyltransferase, mitochondrial (PGS1); EC 2.7.8.5
6. Water + PGP(i-12:0/i-20:0) => Phosphate + PG(i-12:0/i-20:0); catalysed by Phosphatidylglycerophosphatase and protein-tyrosine phosphatase 1 (PTPMT1)
7. CDP-DG(i-24:0/a-21:0) + PG(i-12:0/i-20:0) => Cytidine monophosphate + CL(i-12:0/i-20:0/i-24:0/a-21:0); catalysed by Cardiolipin synthase (CRLS1)

Linked pathways
Glycolysis via Dihydroxyacetone phosphate

Proteins
Phosphatidate cytidylyltransferase 2 (CDS2, O95674); Cardiolipin synthase (CRLS1, Q9UJA2); CDP-diacylglycerol--glycerol-3-phosphate 3-phosphatidyltransferase, mitochondrial (PGS1, Q32NB8); Glycerol-3-phosphate acyltransferase 1, mitochondrial (GPAM, Q9HCL2); Glycerol-3-phosphate dehydrogenase [NAD(+)], cytoplasmic (GPD1, P21695); Phosphatidylglycerophosphatase and protein-tyrosine phosphatase 1 (PTPMT1, Q8WUK0); 1-acyl-sn-glycerol-3-phosphate acyltransferase epsilon (AGPAT5, Q9NUQ2)

Metabolites
CDP-DG(i-12:0/i-20:0); CDP-DG(i-24:0/a-21:0); CL(i-12:0/i-20:0/i-24:0/a-21:0); Coenzyme A; Cytidine monophosphate; Cytidine triphosphate; Dihydroxyacetone phosphate; Glycerol 3-phosphate; Hydrogen Ion; Isododecanoyl-CoA; Isoeicosanoyl-CoA; LPA(i-12:0/0:0); NAD; NADH; PA(i-12:0/i-20:0); PG(i-12:0/i-20:0); PGP(i-12:0/i-20:0); Phosphate; Pyrophosphate; Water

References
PMID 16678169, PMID 21173190, PMID 22409430, PMID 18238778, PMID 16460752, PMID 24549054, PMID 7772607, PMID 14702039, PMID 17974005